1263011.0 (lanl/friendlyNets): Pentose phosphate pathway
Organism: Firmicutes bacterium CAG:238
9 reactions and 8 genes.
The model file names no subsystems; reactions are grouped by the subsystem or pathway that their identifiers have in BiGG, VMH, KEGG or MetaCyc, so a group may be only a fragment of its pathway.

1. 2-Deoxy-D-ribose 1-phosphate 1,5-phosphomutase (rxn01986_c0), EC 5.4.2.7
   deoxyribose-1-phosphate ⇌ deoxyribose-5-phosphate  (cytosol)
   Genes: CDA89472.1

2. 2-deoxy-D-ribose-5-phosphate acetaldehyde-lyase (D-glyceraldehyde-3-phosphate-forming) (rxn00784_c0), EC 4.1.2.4
   deoxyribose-5-phosphate ⇌ Acetaldehyde + Glyceraldehyde3-phosphate  (cytosol)
   Genes: CDA92080.1

3. Sedoheptulose-7-phosphate:D-glyceraldehyde-3-phosphate glycolaldehyde transferase (rxn01200_c0), EC 2.2.1.1
   Sedoheptulose7-phosphate + Glyceraldehyde3-phosphate ⇌ ribose-5-phosphate + D-Xylulose5-phosphate  (cytosol)
   Genes: CDA91396.1 or CDA91397.1

4. D-ribose-5-phosphate aldose-ketose-isomerase (rxn00777_c0), EC 5.3.1.6
   ribose-5-phosphate ⇌ D-Ribulose5-phosphate  (cytosol)
   Genes: CDA91384.1

5. D-Ribulose-5-phosphate 3-epimerase (rxn01116_c0), EC 5.1.3.1
   D-Ribulose5-phosphate ⇌ D-Xylulose5-phosphate  (cytosol)
   Genes: CDA91555.1

6. D-Xylulose 5-phosphate D-glyceraldehyde-3-phosphate-lyase (adding phosphate; acetyl-phosphate-forming) (rxn01187_c0), EC 4.1.2.22, 4.1.2.9
   Phosphate + D-Xylulose5-phosphate → H2O + Glyceraldehyde3-phosphate + Acetylphosphate  (cytosol)
   Genes: CDA90055.1

7. ATP:D-ribose-5-phosphate diphosphotransferase (rxn00770_c0), EC 2.7.6.1
   ATP + ribose-5-phosphate ⇌ AMP + H+ + PRPP  (cytosol)
   Genes: CDA90033.1

8. D-Ribose 1,5-phosphomutase (rxn00778_c0), EC 5.4.2.2, 5.4.2.7
   Ribose 1-phosphate ⇌ ribose-5-phosphate  (cytosol)
   Genes: CDA89472.1

9. sedoheptulose-7-phosphate:D-glyceraldehyde-3-phosphate glyceronetransferase (rxn01333_c0), EC 2.2.1.2
   D-fructose-6-phosphate + D-Erythrose4-phosphate → Glyceraldehyde3-phosphate + Sedoheptulose7-phosphate  (cytosol)

Genes: CDA91384.1, CDA91555.1, CDA89472.1, CDA92080.1, CDA90033.1, CDA90055.1, CDA91396.1, CDA91397.1